Purine metabolism in Levilactobacillus brevis ATCC 367
Subsystem of KBase model GCF_000014465.1, a genome-scale metabolic model of Levilactobacillus brevis ATCC 367. It holds 52 reactions and 28 genes.
The model file names no subsystems; reactions are grouped by the subsystem or pathway that their identifiers have in BiGG, VMH, KEGG or MetaCyc, so a group may be only a fragment of its pathway.

1. ATP:AMP phosphotransferase, EC 2.7.4.3
   ATP + AMP + H+ <=> 2 ADP  (cytosol)
   Genes: LVIS_RS19685
   KEGG R00127

2. 1-(5-Phospho-D-ribosyl)-5-amino-4-imidazolecarboxylate carboxy-lyase, EC 4.1.1.21
   H+ + 5'-Phosphoribosyl-4-carboxy-5-aminoimidazole => CO2 + AIR  (cytosol)
   Genes: LVIS_RS19515 or LVIS_RS19515
   KEGG R04209

3. rxn04457
   5-Hydroxy-2-oxo-4-ureido-2,5-dihydro-1H-imidazole-5-carboxylate => CO2 + (R)-Allantoin  (cytosol)
   KEGG R06605

4. ATP:GDP phosphotransferase, EC 2.7.4.6
   ATP + GDP <=> ADP + GTP  (cytosol)
   Genes: LVIS_RS18195
   KEGG R00330

5. Adenosine 5'-monophosphate phosphohydrolase, EC 3.1.3.5
   H2O + AMP => Phosphate + Adenosine  (cytosol)
   Genes: LVIS_RS11735
   KEGG R00183

6. Adenosine ribohydrolase, EC 3.2.2.1, 3.2.2.7, 3.2.2.8
   H2O + Adenosine <=> D-Ribose + Adenine  (cytosol)
   Genes: LVIS_RS22220 and LVIS_RS20415 and LVIS_RS13510 and LVIS_RS21640
   KEGG R01245

7. Xanthosine ribohydrolase, EC 3.2.2.1, 3.2.2.8
   H2O + Xanthosine <=> D-Ribose + XAN  (cytosol)
   Genes: LVIS_RS22220 and LVIS_RS20415 and LVIS_RS13510 and LVIS_RS21640
   KEGG R02143

8. Inosine ribohydrolase, EC 3.2.2.1, 3.2.2.2, 3.2.2.8
   H2O + Inosine <=> D-Ribose + HYXN  (cytosol)
   Genes: LVIS_RS22220 and LVIS_RS20415 and LVIS_RS13510 and LVIS_RS21640
   KEGG R01770

9. Guanosine ribohydrolase, EC 3.2.2.1, 3.2.2.8
   H2O + Guanosine <=> D-Ribose + Guanine  (cytosol)
   Genes: LVIS_RS22220 and LVIS_RS20415 and LVIS_RS13510 and LVIS_RS21640
   KEGG R01677

10. guanosine:phosphate alpha-D-ribosyltransferase, EC 2.4.2.1, 2.4.2.15
   Phosphate + Guanosine <=> Guanine + Ribose 1-phosphate  (cytosol)
   Genes: LVIS_RS19315
   KEGG R02147

11. GMP:diphosphate 5-phospho-alpha-D-ribosyltransferase, EC 2.4.2.22, 2.4.2.7, 2.4.2.8
   PRPP + Guanine => PPi + H+ + GMP  (cytosol)
   Genes: LVIS_RS14085
   KEGG R01229

12. inosine-5'-phosphate:NADP+ oxidoreductase (aminating), EC 1.6.6.8, 1.7.1.7
   NADPH + 2 H+ + GMP => NADP + NH3 + IMP  (cytosol)
   Genes: LVIS_RS12640
   KEGG R01134

13. IMP:L-aspartate ligase (GDP-forming), EC 6.3.4.4
   GTP + L-Aspartate + IMP => Phosphate + GDP + 2 H+ + Adenylosuccinate  (cytosol)
   Genes: LVIS_RS12645
   KEGG R01135

14. N6-(1,2-dicarboxyethyl)AMP AMP-lyase (fumarate-forming), EC 4.3.2.2
   Adenylosuccinate <=> AMP + Fumarate  (cytosol)
   Genes: LVIS_RS12650
   KEGG R01083

15. 1-(5'-Phosphoribosyl)-5-amino-4-(N-succinocarboxamide)-imidazole AMP-lyase, EC 4.3.2.2
   SAICAR <=> H+ + Fumarate + AICAR  (cytosol)
   Genes: LVIS_RS12650
   KEGG R04559

16. Inosine 5'-monophosphate phosphohydrolase, EC 3.1.3.5, 3.1.3.99
   H2O + IMP => Phosphate + Inosine  (cytosol)
   Genes: LVIS_RS11735
   KEGG R01126

17. inosine:phosphate alpha-D-ribosyltransferase, EC 2.4.2.1, 2.4.2.15
   Phosphate + Inosine <=> HYXN + Ribose 1-phosphate  (cytosol)
   Genes: LVIS_RS19315
   KEGG R01863

18. IMP:diphosphate phospho-D-ribosyltransferase, EC 2.4.2.8
   PRPP + HYXN => PPi + H+ + IMP  (cytosol)
   Genes: LVIS_RS14085
   KEGG R01132

19. Deoxyinosine:orthophosphate ribosyltransferase, EC 2.4.2.1, 2.4.2.4
   Phosphate + Deoxyinosine <=> HYXN + deoxyribose-1-phosphate  (cytosol)
   Genes: LVIS_RS19315
   KEGG R02748

20. Deoxyadenosine:orthophosphate ribosyltransferase, EC 2.4.2.1
   Phosphate + Deoxyadenosine <=> Adenine + deoxyribose-1-phosphate  (cytosol)
   Genes: LVIS_RS19315
   KEGG R02557

21. AMP:diphosphate phospho-D-ribosyltransferase, EC 2.4.2.7, 2.4.2.8
   PRPP + Adenine => PPi + AMP + H+  (cytosol)
   Genes: LVIS_RS18240
   KEGG R00190

22. Adenosine:phosphate alpha-D-ribosyltransferase, EC 2.4.2.1
   Phosphate + Adenosine <=> Adenine + Ribose 1-phosphate  (cytosol)
   Genes: LVIS_RS19315
   KEGG R01561

23. Xanthosine:orthophosphate ribosyltransferase, EC 2.4.2.-, 2.4.2.1
   Phosphate + Xanthosine <=> XAN + Ribose 1-phosphate  (cytosol)
   Genes: LVIS_RS19315
   KEGG R02297

24. XMP:pyrophosphate phosphoribosyltransferase, EC 2.4.2.22, 2.4.2.8
   PRPP + XAN => PPi + H+ + XMP  (cytosol)
   Genes: LVIS_RS14085 or LVIS_RS19520
   KEGG R02142

25. Xanthosine 5'-phosphate phosphohydrolase, EC 3.1.3.5
   H2O + XMP => Phosphate + Xanthosine  (cytosol)
   Genes: LVIS_RS11735
   KEGG R02719

26. Guanine aminohydrolase, EC 3.5.4.3
   H2O + H+ + Guanine <=> NH3 + XAN  (cytosol)
   Genes: LVIS_RS16625
   KEGG R01676

27. Deoxyguanosine:orthophosphate ribosyltransferase, EC 2.4.2.1, 2.4.2.4
   Phosphate + Deoxyguanosine <=> Guanine + deoxyribose-1-phosphate  (cytosol)
   Genes: LVIS_RS19315
   KEGG R01969

28. Guanosine 5'-monophosphate phosphohydrolase, EC 3.1.3.5
   H2O + GMP => Phosphate + Guanosine  (cytosol)
   Genes: LVIS_RS11735
   KEGG R01227

29. Adenosine aminohydrolase, EC 3.5.4.4
   H2O + H+ + Adenosine => NH3 + Inosine  (cytosol)
   Genes: LVIS_RS12890
   KEGG R01560

30. ATP:IDP phosphotransferase, EC 2.7.4.6
   ATP + IDP <=> ADP + ITP  (cytosol)
   Genes: LVIS_RS18195
   KEGG R00722

31. ADPribose ribophosphohydrolase, EC 3.6.1.-, 3.6.1.13, 3.6.1.21
   H2O + ADPribose => AMP + 2 H+ + ribose-5-phosphate  (cytosol)
   Genes: LVIS_RS18555
   KEGG R01054_C00117xC03736

32. 2'-Deoxyadenosine 5'-diphosphate:oxidized-thioredoxin 2'-oxidoreductase, EC 1.17.4.1
   ADP + trdrd => H2O + dADP + trdox  (cytosol)
   Genes: LVIS_RS14450 and LVIS_RS12055 and LVIS_RS14445
   KEGG R02017

33. ATP:dAMP phosphotransferase, EC 2.7.4.11, 2.7.4.3
   ATP + H+ + dAMP <=> ADP + dADP  (cytosol)
   Genes: LVIS_RS19685
   KEGG R01547

34. ATP:dADP phosphotransferase, EC 2.7.4.6
   ATP + dADP <=> ADP + dATP  (cytosol)
   Genes: LVIS_RS18195
   KEGG R01137

35. ATP:GTP 3'-diphosphotransferase, EC 2.7.6.5
   ATP + GTP <=> AMP + 2 H+ + Guanosine 5'-triphosphate,3'-diphosphate  (cytosol)
   Genes: LVIS_RS15085 or LVIS_RS18720
   KEGG R00429

36. 2',3'-Cyclic AMP 3'-nucleotidohydrolase, EC 3.1.4.16
   H2O + 2',3'-Cyclic AMP => H+ + 3'-AMP  (cytosol)
   Genes: LVIS_RS21995
   KEGG R03537

37. 2',3'-Cyclic GMP 3'-nucleotidohydrolase, EC 3.1.4.16
   H2O + 2',3'-Cyclic GMP => H+ + Gp  (cytosol)
   Genes: LVIS_RS21995
   KEGG R05135

38. 2'-Deoxyguanosine 5'-diphosphate:oxidized-thioredoxin 2'-oxidoreductase, EC 1.17.4.1
   GDP + trdrd => H2O + dGDP + trdox  (cytosol)
   Genes: LVIS_RS14445 and LVIS_RS14450 and LVIS_RS12055
   KEGG R02019

39. ATP:dGDP phosphotransferase, EC 2.7.4.6
   ATP + dGDP <=> ADP + dGTP  (cytosol)
   Genes: LVIS_RS18195
   KEGG R01857

40. ATP:carbamate phosphotransferase, EC 2.7.2.2
   ATP + CO2 + NH3 <=> ADP + 2 H+ + Carbamoylphosphate  (cytosol)
   Genes: LVIS_RS21415 and LVIS_RS22315
   KEGG R00150

41. 5-phosphoribosylamine:diphosphate phospho-alpha-D-ribosyltransferase (glutamate-amidating), EC 2.4.2.14
   H2O + L-Glutamine + PRPP => PPi + L-Glutamate + H+ + 5-Phosphoribosylamine  (cytosol)
   KEGG R01072

42. 5-Phospho-D-ribosylamine:glycine ligase (ADP-forming), EC 6.3.4.13
   ATP + Glycine + 5-Phosphoribosylamine => ADP + Phosphate + H+ + GAR  (cytosol)
   KEGG R04144

43. 10-Formyltetrahydrofolate:5'-phosphoribosylglycinamide formyltransferase, EC 2.1.2.2
   10-Formyltetrahydrofolate + GAR => H+ + Tetrahydrofolate + N-Formyl-GAR  (cytosol)
   KEGG R04325

44. 5'-Phosphoribosylformylglycinamide:L-glutamine amido-ligase (ADP-forming), EC 6.3.5.3
   H2O + ATP + L-Glutamine + N-Formyl-GAR => ADP + Phosphate + L-Glutamate + H+ + 5'-Phosphoribosylformylglycinamidine  (cytosol)
   KEGG R04463

45. 2-(Formamido)-N1-(5-phosphoribosyl)acetamidine cyclo-ligase (ADP-forming), EC 6.3.3.1
   ATP + 5'-Phosphoribosylformylglycinamidine => ADP + Phosphate + H+ + AIR  (cytosol)
   KEGG R04208

46. (S)-ureidoglycolate amidohydrolase (decarboxylating), EC 3.5.1.116, 3.5.3.19
   CO2 + 2 NH3 + Glyoxalate => H2O + 2 H+ + Ureidoglycolate  (cytosol)
   KEGG R00469

47. xanthine:NAD+ oxidoreductase, EC 1.1.1.204, 1.17.1.4
   NADH + H+ + Urate => H2O + NAD + XAN  (cytosol)
   KEGG R02103

48. 2'-Deoxyguanosine 5'-monophosphate phosphohydrolase, EC 3.1.3.5
   H2O + dGMP => Phosphate + Deoxyguanosine  (cytosol)
   Genes: LVIS_RS11735
   KEGG R01968

49. ATP:deoxyguanosine 5'-phosphotransferase, EC 2.7.1.113
   ATP + Deoxyguanosine <=> ADP + H+ + dGMP  (cytosol)
   Genes: LVIS_RS19890 and LVIS_RS18955
   KEGG R01967

50. ATP:deoxyadenosine 5'-phosphotransferase, EC 2.7.1.76
   ATP + Deoxyadenosine <=> ADP + H+ + dAMP  (cytosol)
   Genes: LVIS_RS19890 and LVIS_RS18955
   KEGG R02089

51. 2'-Deoxyadenosine 5'-monophosphate phosphohydrolase, EC 3.1.3.5
   H2O + dAMP => Phosphate + Deoxyadenosine  (cytosol)
   Genes: LVIS_RS11735
   KEGG R02088

52. Deoxyadenosine aminohydrolase, EC 3.5.4.4
   H2O + H+ + Deoxyadenosine => NH3 + Deoxyinosine  (cytosol)
   Genes: LVIS_RS12890
   KEGG R02556

Genes: LVIS_RS14085, LVIS_RS19315, LVIS_RS12650, LVIS_RS12640, LVIS_RS19685, LVIS_RS11735, LVIS_RS19515, LVIS_RS19890, LVIS_RS18955, LVIS_RS22220, LVIS_RS20415, LVIS_RS13510, LVIS_RS21640, LVIS_RS18240, LVIS_RS18195, LVIS_RS12645, LVIS_RS19520, LVIS_RS18555, LVIS_RS14450, LVIS_RS12055, LVIS_RS14445, LVIS_RS15085, LVIS_RS18720, LVIS_RS21995, LVIS_RS21415, LVIS_RS22315, LVIS_RS16625, LVIS_RS12890